A KEGG organism pathway
Organism: Pseudomonas sp. NyZ201 (Prokaryotes > Bacteria > other Gammaproteobacteria > Pseudomonas)
The steps and any description are KEGG's general ones. This genome's genes are matched to them by orthology.
Only part of this genome's gene assignments is listed here.

Reaction sequence 1
1. Octanoyl-[acp] => [Lipoyl-carrier protein E2]-N6-octanoyl-L-lysine. Octanoyl-[acp] + Lipoyl-carrier protein E2 <=> [Lipoyl-carrier protein E2]-N6-octanoyl-L-lysine + Acyl-carrier protein (R12427, EC 2.3.1.181). Catalysed by lipoyl(octanoyl) transferase: lipB (ACPFMA_03580).
2. [Lipoyl-carrier protein E2]-N6-octanoyl-L-lysine => Enzyme N6-(dihydrolipoyl)lysine. [Lipoyl-carrier protein E2]-N6-octanoyl-L-lysine + [Fe-S] cluster scaffold protein carrying a [4Fe-4S]2+ cluster + 2 S-Adenosyl-L-methionine + 2 Reduced [2Fe-2S] ferredoxin + 8 H+ <=> Enzyme N6-(dihydrolipoyl)lysine + [Fe-S] cluster scaffold protein + 2 Hydrogen sulfide + 4 Fe2+ + 2 L-Methionine + 2 5'-Deoxyadenosine + 2 Oxidized [2Fe-2S] ferredoxin (R12423, EC 2.8.1.8). Catalysed by lipoyl synthase: lipA (ACPFMA_03585).
3. From the substrate of step 1: Octanoyl-[acp] => [Glycine cleavage system H]-N6-octanoyl-L-lysine. Octanoyl-[acp] + Glycine cleavage system H <=> [Glycine cleavage system H]-N6-octanoyl-L-lysine + Acyl-carrier protein (R12428, EC 2.3.1.181). Catalysed by lipoyl(octanoyl) transferase: lipB.
4. [Glycine cleavage system H]-N6-octanoyl-L-lysine => Dihydrolipoylprotein. [Glycine cleavage system H]-N6-octanoyl-L-lysine + [Fe-S] cluster scaffold protein carrying a [4Fe-4S]2+ cluster + 2 S-Adenosyl-L-methionine + 2 Reduced [2Fe-2S] ferredoxin + 8 H+ <=> Dihydrolipoylprotein + [Fe-S] cluster scaffold protein + 2 Hydrogen sulfide + 4 Fe2+ + 2 L-Methionine + 2 5'-Deoxyadenosine + 2 Oxidized [2Fe-2S] ferredoxin (R12424, EC 2.8.1.8). Catalysed by lipoyl synthase: lipA.

Reaction sequence 2
1. Glycine + Lipoylprotein <=> [Protein]-S8-aminomethyldihydrolipoyllysine + CO2 (R03425, EC 1.4.4.2). Catalysed by glycine cleavage system P protein (glycine dehydrogenase): gcvP (ACPFMA_01085), gcvP (ACPFMA_23485).
2. [Protein]-S8-aminomethyldihydrolipoyllysine + Tetrahydrofolate <=> Dihydrolipoylprotein + 5,10-Methylenetetrahydrofolate + Ammonia (R04125, EC 2.1.2.10). Catalysed by glycine cleavage system T protein (aminomethyltransferase): gcvT (ACPFMA_01075), gcvT (ACPFMA_23495).
3. Dihydrolipoylprotein <=> Lipoylprotein. Dihydrolipoylprotein + NAD+ <=> Lipoylprotein + NADH + H+ (R03815, EC 1.8.1.4). Catalysed by dihydrolipoyl dehydrogenase: lpdA (ACPFMA_19030), lpdA (ACPFMA_20045), lpdA (ACPFMA_28495).
4. From the substrate of step 2: Glycine + Tetrahydrofolate => Ammonia + 5,10-Methylenetetrahydrofolate. Glycine + Tetrahydrofolate + NAD+ <=> 5,10-Methylenetetrahydrofolate + Ammonia + CO2 + NADH + H+ (R01221, EC 1.4.1.27). Catalysed by glycine cleavage system P protein (glycine dehydrogenase): gcvP; dihydrolipoyl dehydrogenase: lpdA; glycine cleavage system T protein (aminomethyltransferase): gcvT; glycine cleavage system H protein: gcvH (ACPFMA_01080), gcvH (ACPFMA_23480).

Further reactions
* Pyruvate + Thiamin diphosphate => 2-(alpha-Hydroxyethyl)thiamine diphosphate. Pyruvate + Thiamin diphosphate <=> 2-(alpha-Hydroxyethyl)thiamine diphosphate + CO2 (R00014, EC 1.2.4.1). Catalysed by pyruvate dehydrogenase E1 component: aceE (ACPFMA_02185).
* 2-(alpha-Hydroxyethyl)thiamine diphosphate + Enzyme N6-(lipoyl)lysine <=> [Dihydrolipoyllysine-residue acetyltransferase] S-acetyldihydrolipoyllysine + Thiamin diphosphate (R03270, EC 1.2.4.1). Catalysed by pyruvate dehydrogenase E1 component: aceE.
* Enzyme N6-(dihydrolipoyl)lysine <=> Enzyme N6-(lipoyl)lysine. Enzyme N6-(dihydrolipoyl)lysine + NAD+ <=> Enzyme N6-(lipoyl)lysine + NADH + H+ (R07618, EC 1.8.1.4). Catalysed by dihydrolipoyl dehydrogenase: lpdA.
* Links Thiamin diphosphate + 3-Methyl-2-oxobutanoic acid and 2-Methyl-1-hydroxypropyl-ThPP. 3-Methyl-2-oxobutanoic acid + Thiamin diphosphate <=> 2-Methyl-1-hydroxypropyl-ThPP + CO2 (R07599, EC 1.2.4.4). Catalysed by 2-oxoisovalerate dehydrogenase E1 component subunit alpha: ACPFMA_20030.
* Links 2-Methyl-1-hydroxypropyl-ThPP + Enzyme N6-(lipoyl)lysine and Thiamin diphosphate + [Dihydrolipoyllysine-residue (2-methylpropanoyl)transferase] S-(2-methylpropanoyl)dihydrolipoyllysine. 2-Methyl-1-hydroxypropyl-ThPP + Enzyme N6-(lipoyl)lysine <=> [Dihydrolipoyllysine-residue (2-methylpropanoyl)transferase] S-(2-methylpropanoyl)dihydrolipoyllysine + Thiamin diphosphate (R07600, EC 1.2.4.4). Catalysed by 2-oxoisovalerate dehydrogenase E1 component subunit alpha: ACPFMA_20030.
* Links Thiamin diphosphate + 4-Methyl-2-oxopentanoate and 3-Methyl-1-hydroxybutyl-ThPP. 4-Methyl-2-oxopentanoate + Thiamin diphosphate <=> 3-Methyl-1-hydroxybutyl-ThPP + CO2 (R07601, EC 1.2.4.4). Catalysed by 2-oxoisovalerate dehydrogenase E1 component subunit alpha: ACPFMA_20030.
* Links 3-Methyl-1-hydroxybutyl-ThPP + Enzyme N6-(lipoyl)lysine and Thiamin diphosphate + [Dihydrolipoyllysine-residue (2-methylpropanoyl)transferase] S-(3-methylbutanoyl)dihydrolipoyllysine. 3-Methyl-1-hydroxybutyl-ThPP + Enzyme N6-(lipoyl)lysine <=> [Dihydrolipoyllysine-residue (2-methylpropanoyl)transferase] S-(3-methylbutanoyl)dihydrolipoyllysine + Thiamin diphosphate (R07602, EC 1.2.4.4). Catalysed by 2-oxoisovalerate dehydrogenase E1 component subunit alpha: ACPFMA_20030.
* Links Thiamin diphosphate + (S)-3-Methyl-2-oxopentanoic acid and 2-Methyl-1-hydroxybutyl-ThPP. (S)-3-Methyl-2-oxopentanoic acid + Thiamin diphosphate <=> 2-Methyl-1-hydroxybutyl-ThPP + CO2 (R07603, EC 1.2.4.4). Catalysed by 2-oxoisovalerate dehydrogenase E1 component subunit alpha: ACPFMA_20030.
* Links 2-Methyl-1-hydroxybutyl-ThPP + Enzyme N6-(lipoyl)lysine and Thiamin diphosphate + [Dihydrolipoyllysine-residue (2-methylpropanoyl)transferase] S-(2-methylbutanoyl)dihydrolipoyllysine. 2-Methyl-1-hydroxybutyl-ThPP + Enzyme N6-(lipoyl)lysine <=> [Dihydrolipoyllysine-residue (2-methylpropanoyl)transferase] S-(2-methylbutanoyl)dihydrolipoyllysine + Thiamin diphosphate (R07604, EC 1.2.4.4). Catalysed by 2-oxoisovalerate dehydrogenase E1 component subunit alpha: ACPFMA_20030.
* [Dihydrolipoyllysine-residue succinyltransferase] S-glutaryldihydrolipoyllysine => Enzyme N6-(dihydrolipoyl)lysine + Glutaryl-CoA. Glutaryl-CoA + Enzyme N6-(dihydrolipoyl)lysine <=> CoA + [Dihydrolipoyllysine-residue succinyltransferase] S-glutaryldihydrolipoyllysine (R02571, EC 2.3.1.61). Catalysed by 2-oxoglutarate dehydrogenase E2 component (dihydrolipoamide succinyltransferase): odhB (ACPFMA_19035).
* [Dihydrolipoyllysine-residue succinyltransferase] S-succinyldihydrolipoyllysine => Succinyl-CoA + Enzyme N6-(dihydrolipoyl)lysine. Succinyl-CoA + Enzyme N6-(dihydrolipoyl)lysine <=> CoA + [Dihydrolipoyllysine-residue succinyltransferase] S-succinyldihydrolipoyllysine (R02570, EC 2.3.1.61). Catalysed by 2-oxoglutarate dehydrogenase E2 component (dihydrolipoamide succinyltransferase): odhB.

This pathway is Lipoic acid metabolism - Pseudomonas sp. NyZ201.
KEGG pathway psny00785
Class: Metabolism > Metabolism of cofactors and vitamins

Modules complete in this genome
* Glycine cleavage system (M00621)
* Lipoic acid biosynthesis, plants and bacteria, octanoyl-ACP => dihydrolipoyl-E2/H (M00881)
